De Novo Triacylglycerol Biosynthesis TG(21:0/18:0/17:0) (SMP0026440, PW027315)

Organism: Homo sapiens
Category: Metabolic

Reactions and transport:
1. NADH + Dihydroxyacetone phosphate + Hydrogen Ion => NAD + Glycerol 3-phosphate; enzyme: Glycerol-3-phosphate dehydrogenase [NAD(+)], cytoplasmic (GPD1)
2. Heneicosanoyl-CoA + Glycerol 3-phosphate => Coenzyme A + LPA(21:0/0:0); enzyme: Glycerol-3-phosphate acyltransferase 1, mitochondrial (GPAM)
3. Stearoyl-CoA + LPA(21:0/0:0) => Coenzyme A + PA(21:0/18:0); enzyme: 1-acyl-sn-glycerol-3-phosphate acyltransferase alpha (AGPAT1)
4. Water + PA(21:0/18:0) => DG(21:0/18:0/0:0) + Phosphate; enzyme: Phosphatidate phosphatase LPIN1 (LPIN1)
5. Heptadecanoyl-CoA + DG(21:0/18:0/0:0) => Coenzyme A + TG(21:0/18:0/17:0); enzyme: Diacylglycerol O-acyltransferase 1 (DGAT1)

Linked pathways:
Glycolysis via Dihydroxyacetone phosphate

Proteins:
Glycerol-3-phosphate acyltransferase 1, mitochondrial (GPAM, Q9HCL2); Glycerol-3-phosphate dehydrogenase [NAD(+)], cytoplasmic (GPD1, P21695); 1-acyl-sn-glycerol-3-phosphate acyltransferase alpha (AGPAT1, Q99943); Diacylglycerol O-acyltransferase 1 (DGAT1, O75907); Phosphatidate phosphatase LPIN1 (LPIN1, Q14693)

Metabolites:
Coenzyme A; DG(21:0/18:0/0:0); Dihydroxyacetone phosphate; Glycerol 3-phosphate; Heneicosanoyl-CoA; Heptadecanoyl-CoA; Hydrogen Ion; LPA(21:0/0:0); NAD; NADH; PA(21:0/18:0); Phosphate; Stearoyl-CoA; TG(21:0/18:0/17:0); Water

Description:
A triglyceride (TG, triacylglycerol, TAG, or triacylglyceride) is an ester derived from glycerol and three fatty acids. Triglycerides are the main constituents of body fat in humans and other animals, as well as vegetable fat. They are also present in the blood to enable the bidirectional transference of adipose fat and blood glucose from the liver, and are a major component of human skin oils. (Wikipedia) De novo biosynthesis of triglycerides is also known as the phosphatidic acid pathway, and it is mainly associated with the liver and adipose tissue. All membrane-localized enzymes are coloured dark green in the image. First, dihydroxyacetone phosphate (or glycerone phosphate) from glycolysis is used by the cytosolic enzyme glycerol-3-phosphate dehydrogenase [NAD(+)] to synthesize sn-glycerol 3-phosphate. Second, the mitochondrial outer membrane enzyme glycerol-3-phosphate acyltransferase esterifies an acyl-group to the sn-1 position of sn-glycerol 3-phosphate to form 1-acyl-sn-glycerol 3-phosphate (lysophosphatidic acid or LPA). The next three steps are localized to the endoplasmic reticulum membrane. The enzyme 1-acyl-sn-glycerol-3-phosphate acyltransferase converts LPA into phosphatidic acid (1,2-diacyl-sn-glycerol 3-phosphate) by esterifying an acyl-group to the sn-2 position of the glycerol backbone. Next, magnesium-dependent phosphatidate phosphatase catalyzes the conversion of phosphatidic acid into diacylglycerol. Last, the enzyme diacylglycerol O-acyltransferase synthesizes triacylglycerol from diacylglycerol and a fatty acyl-CoA.

References:
PMID 18238778, PMID 21873652, PMID 16214399, PMID 8944226, PMID 24549054, PMID 7772607, PMID 14702039, PMID 17974005